One subsystem of AGORA2 Salmonella enterica subsp enterica serovar Agona str 69 H 06, a genome-scale metabolic model of Salmonella enterica subsp enterica serovar Agona str 69 H 06, version 2.01: 35 reactions and 39 genes.

1. acyl-CoA dehydrogenase (Isobutiryl-CoA), EC 1.3.8.1
   2 isobutyryl-CoA(4-) + O2 => 2 2-Methylprop-2-enoyl-CoA + 2 Water  (cytosol)
   Genes: SA69_RS08025

2. (2S)-alpha-Leucine 2,3-aminomutase
   L-leucine <=> (3R)-beta-Leucine  (cytosol)
   Genes: SA69_RS13970

3. dihydroxy-acid dehydratase (2,3-dihydroxy-3-methylbutanoate), EC 4.2.1.9
   (R)-2,3-Dihydroxy-3-methylbutanoate => 3-methyl-2-oxobutanoate + Water  (cytosol)
   Genes: 1265633.3.3395.peg

4. 3-methyl-2-oxobutanoate synthase, EC 2.3.3.13, 4.1.3.12
   3-Carboxy-3-hydroxy-4-methylpentanoate + Coenzyme A + proton <=> 3-methyl-2-oxobutanoate + Acetyl-CoA + Water  (cytosol)
   Genes: 1265633.3.1427.peg

5. Valine Transaminase, EC 2.6.1.42, 2.6.1.6
   2-Oxoglutarate + L-valine <=> 3-methyl-2-oxobutanoate + L-glutamate  (cytosol)
   Genes: 1265633.3.3396_18.peg

6. Valine-pyruvate aminotransferase, reversible, EC 2.6.1.66
   Pyruvate + L-valine <=> 3-methyl-2-oxobutanoate + L-alanine  (cytosol)
   Genes: 1265633.3.1057.peg

7. Isoleucine Transaminase, EC 2.6.1.42
   2-Oxoglutarate + L-isoleucine <=> 3-methyl-2-oxopentanoate + L-glutamate  (cytosol)
   Genes: 1265633.3.3396_18.peg

8. 2-oxoisovalerate dehydrogenase (acylating; 3-methyl-2-oxopentanoate), EC 1.2.1.25
   3-methyl-2-oxopentanoate + Coenzyme A + Nicotinamide adenine dinucleotide => 2-methylbutanoyl-CoA(4-) + Carbon dioxide + Nicotinamide adenine dinucleotide - reduced  (cytosol)

9. (S)-2-methylbutanoyl-CoA:oxygen 2,3-oxidoreductase, EC 1.3.8.1
   2 2-methylbutanoyl-CoA(4-) + O2 => 2 2-methylcrotonoyl-CoA(4-) + 2 Water  (cytosol)
   Genes: SA69_RS08025

10. Leucine Transaminase, EC 2.6.1.42, 2.6.1.6, 2.6.1.67
   2-Oxoglutarate + L-leucine <=> 4-methyl-2-oxopentanoate + L-glutamate  (cytosol)
   Genes: 1265633.3.3396_18.peg

11. 2-oxoisovalerate dehydrogenase (acylating; 4-methyl-2-oxopentaoate), EC 1.2.1.25
   4-methyl-2-oxopentanoate + Coenzyme A + Nicotinamide adenine dinucleotide <=> Carbon dioxide + Isovaleryl-CoA + Nicotinamide adenine dinucleotide - reduced  (cytosol)

12. 3 hydroxyisobutyrate dehydrogenase, EC 1.1.1.31
   3-hydroxy-2-methylpropanoate + Nicotinamide adenine dinucleotide => 2-methyl-3-oxopropanoate + proton + Nicotinamide adenine dinucleotide - reduced  (cytosol)
   Genes: SA69_RS27235 or SA69_RS22000

13. methylmalonate-semialdehyde dehydrogenase, EC 1.2.1.27
   2-methyl-3-oxopropanoate + Coenzyme A + Nicotinamide adenine dinucleotide => Carbon dioxide + Nicotinamide adenine dinucleotide - reduced + Propanoyl-CoA  (cytosol)
   Genes: SA69_RS08745

14. (2R,3S)-3-methylmalate:NAD+ oxidoreductase
   D-erythro-3-Methylmalate + Nicotinamide adenine dinucleotide => 2-Oxobutanoate + Carbon dioxide + Nicotinamide adenine dinucleotide - reduced  (cytosol)
   Genes: 1265633.3.1428.peg

15. (S)-2-Aceto-2-hydroxybutanoate pyruvate-lyase (carboxylating), EC 2.2.1.6
   2-Oxobutanoate + Hydroxy ethyl Thiamin diphosphate <=> (S)-2-Aceto-2-hydroxybutanoate + Thiamine diphosphate  (cytosol)
   Genes: 1265633.3.1423_7.peg or 1265633.3.1424_6.peg or 1265633.3.3397_7.peg or 1265633.3.3398_6.peg or 1265633.3.3448_7.peg or 1265633.3.3449_6.peg

16. (S)-2-Aceto-2-hydroxybutanoate isomerase, EC 1.1.1.86, 5.4.99.3
   (S)-2-Aceto-2-hydroxybutanoate <=> (R)-3-Hydroxy-3-methyl-2-oxopentanoate  (cytosol)
   Genes: (SA69_RS22335 or WP_000024941.1) or (WP_000024941.1 or SA69_RS22335)

17. (R)-2,3-Dihydroxy-3-methylpentanoate:NADP+ oxidoreductase, EC 1.1.1.86
   (R)-2,3-Dihydroxy-3-methylpentanoate + Nicotinamide adenine dinucleotide phosphate <=> (R)-3-Hydroxy-3-methyl-2-oxopentanoate + proton + Nicotinamide adenine dinucleotide phosphate - reduced  (cytosol)
   Genes: (SA69_RS22335 or WP_000024941.1) or (WP_000024941.1 or SA69_RS22335)

18. ketol-acid reductoisomerase (2-Acetolactate), EC 1.1.1.86
   (S)-2-Aceto-2-hydroxybutanoate + proton + Nicotinamide adenine dinucleotide phosphate - reduced <=> (R)-2,3-Dihydroxy-3-methylpentanoate + Nicotinamide adenine dinucleotide phosphate  (cytosol)
   Genes: 1265633.3.3390.peg

19. Dihydroxy-acid dehydratase (2,3-dihydroxy-3-methylpentanoate), EC 4.2.1.9
   (R)-2,3-Dihydroxy-3-methylpentanoate => 3-methyl-2-oxopentanoate + Water  (cytosol)
   Genes: 1265633.3.3395.peg

20. pyruvatethiamin diphosphate acetaldehydetransferase, EC 2.2.1.6
   proton + Pyruvate + Thiamine diphosphate => Carbon dioxide + Hydroxy ethyl Thiamin diphosphate  (cytosol)
   Genes: SA69_RS27150 or ((SA69_RS22600 or SA69_RS22375 or SA69_RS13485) and (SA69_RS22595 or SA69_RS22370 or SA69_RS13480 or WP_001563086.1)) or SA69_RS13295 or WP_000168438.1 or SA69_RS27150

21. 2-Acetolactate pyruvate-lyase (carboxylating), EC 2.2.1.6
   (S)-2-Acetolactate + Thiamine diphosphate <=> Hydroxy ethyl Thiamin diphosphate + Pyruvate  (cytosol)
   Genes: 1265633.3.1423_7.peg or 1265633.3.1424_6.peg or 1265633.3.3397_7.peg or 1265633.3.3398_6.peg or 1265633.3.3448_7.peg or 1265633.3.3449_6.peg

22. acetolactate synthase, EC 2.2.1.6
   proton + 2 Pyruvate => (S)-2-Acetolactate + Carbon dioxide  (cytosol)
   Genes: WP_000168438.1

23. (S)-2-Acetolactate isomerase, EC 5.4.99.3, 1.1.1.86
   (S)-2-Acetolactate <=> 2-Oxo-3-hydroxyisovalerate  (cytosol)
   Genes: 1265633.3.3390.peg

24. ketol-acid reductoisomerase (2,3-dihydroxy-3-methylbutanoate), EC 1.1.1.86
   (R)-2,3-Dihydroxy-3-methylbutanoate + Nicotinamide adenine dinucleotide phosphate <=> 2-Oxo-3-hydroxyisovalerate + proton + Nicotinamide adenine dinucleotide phosphate - reduced  (cytosol)
   Genes: 1265633.3.3390.peg

25. ketol-acid reductoisomerase (2,3-dihydroxy-3-methylbutanoate), EC 1.1.1.86
   (R)-2,3-Dihydroxy-3-methylbutanoate + Nicotinamide adenine dinucleotide phosphate <=> (S)-2-Acetolactate + proton + Nicotinamide adenine dinucleotide phosphate - reduced  (cytosol)
   Genes: 1265633.3.3390.peg

26. Lipoamide synthase, EC 1.2.4.1
   S-Acetyldihydrolipoamide + Thiamine diphosphate => Hydroxy ethyl Thiamin diphosphate + lipoamide  (cytosol)
   Genes: SA69_RS13295

27. 3-isopropylmalate dehydrogenase (EC 1.1.1.85)
   3-Carboxy-2-hydroxy-4-methylpentanoate + Nicotinamide adenine dinucleotide <=> 3-Carboxy-4-methyl-2-oxopentanoate + proton + Nicotinamide adenine dinucleotide - reduced  (cytosol)
   Genes: 1265633.3.1428.peg

28. 2-Oxo-4-methyl-3-carboxypentanoate decarboxylation, EC 1.1.1.85
   3-Carboxy-4-methyl-2-oxopentanoate + proton => 4-methyl-2-oxopentanoate + Carbon dioxide  (cytosol)

29. 3-isopropylmalate dehydratase, EC 4.2.1.33
   3-Carboxy-2-hydroxy-4-methylpentanoate <=> 2-Isopropylmaleate + Water  (cytosol)
   Genes: 1265633.3.1429_15.peg or 1265633.3.1430_16.peg or 1265633.3.4262_15.peg or 1265633.3.4263_16.peg

30. 2-isopropylmalate hydratase, EC 4.2.1.33
   2-Isopropylmaleate + Water <=> 3-Carboxy-3-hydroxy-4-methylpentanoate  (cytosol)
   Genes: 1265633.3.1429_15.peg or 1265633.3.1430_16.peg or 1265633.3.4262_15.peg or 1265633.3.4263_16.peg

31. 2-Methylacetyl-CoA thiolase, EC 2.3.1.16
   2-methylacetoacetyl-CoA(4-) + Coenzyme A => Acetyl-CoA + Propanoyl-CoA  (cytosol)
   Genes: WP_001248128.1 or WP_000438781.1 or SA69_RS27230 or SA69_RS22005

32. (2R,3S)-2-methylmalyl-CoA hydro-lyase (2-methylfumaryl-CoA-forming)
   L-erythro-3-Methylmalyl-CoA <=> Water + proton + Mesaconyl-CoA  (cytosol)
   Genes: SA69_RS22000 or SA69_RS27235

33. methylmalonate-semialdehyde dehydrogenase (propanol), EC 1.2.1.27
   Coenzyme A + Nicotinamide adenine dinucleotide + Propanal => proton + Nicotinamide adenine dinucleotide - reduced + Propanoyl-CoA  (cytosol)
   Genes: SA69_RS09540

34. methylmalonate-semialdehyde dehydrogenase (malonic semialdehyde), EC 1.2.1.27
   Coenzyme A + 3-oxopropanoate + Nicotinamide adenine dinucleotide => Acetyl-CoA + Carbon dioxide + Nicotinamide adenine dinucleotide - reduced  (cytosol)
   Genes: SA69_RS08745

35. L-Valine carboxy-lyase
   proton + L-valine <=> Carbon dioxide + Isobutylamine  (cytosol)
   Genes: WP_000992186.1

Genes: SA69_RS22335, WP_000024941.1, 1265633.3.1427.peg, 1265633.3.1423_7.peg, 1265633.3.1424_6.peg, 1265633.3.3397_7.peg, 1265633.3.3398_6.peg, 1265633.3.3448_7.peg, 1265633.3.3449_6.peg, WP_000168438.1, SA69_RS27150, SA69_RS22600, SA69_RS22375, SA69_RS13485, SA69_RS22595, SA69_RS22370, SA69_RS13480, WP_001563086.1, SA69_RS13295, SA69_RS08025, 1265633.3.3390.peg, SA69_RS13970, 1265633.3.3395.peg, SA69_RS27235, SA69_RS22000, 1265633.3.3396_18.peg, 1265633.3.1428.peg, 1265633.3.1429_15.peg, 1265633.3.1430_16.peg, 1265633.3.4262_15.peg, 1265633.3.4263_16.peg, WP_001248128.1, WP_000438781.1, SA69_RS27230, SA69_RS22005, SA69_RS08745, SA69_RS09540, WP_000992186.1, 1265633.3.1057.peg

Subsystem: Valine, leucine, and isoleucine metabolism